One subsystem of SRR9222049.asm1 (Gibbons-Lab/2021_microbiome_course_data), a genome-scale metabolic model of an organism or community that the file does not name: 174 reactions and 121 genes (part 2 of 2).
The model file names no subsystems; reactions are grouped by the subsystem or pathway that their identifiers have in BiGG, VMH, KEGG or MetaCyc, so a group may be only a fragment of its pathway.

reaction | equation | compartment | EC | gene rule | PMID
Maltotriose transport via ABC system | ATP [cytosol] + H2O [cytosol] + Maltotriose [extracellular space] => ADP [cytosol] + H+ [cytosol] + Maltotriose [cytosol] + Phosphate [cytosol] | several | 3.6.3 | k141_24_68 or (k141_24_68 and k141_24_69) or (k141_24_68 and k141_24_69 and k141_45_241) | -
Maltose transport via ABC system | ATP [cytosol] + H2O [cytosol] + Maltose [extracellular space] => ADP [cytosol] + H+ [cytosol] + Maltose [cytosol] + Phosphate [cytosol] | several | 3.6.3.19 | k141_24_68 or k141_28_62 or k141_45_241 or (k141_14_17 and k141_14_18) or (k141_24_68 and k141_24_69) or (k141_28_62 and k141_45_241) or (k141_24_68 and k141_24_69 and k141_24_70) | -
Maltose transport via PEP:Pyr PTS | Maltose [extracellular space] + Phosphoenolpyruvate [cytosol] => Maltose 6'-phosphate [cytosol] + Pyruvate [cytosol] | several | - | (k141_50_86 and k141_50_87) or (k141_25_62 and k141_50_86 and k141_50_87) | -
D-Malate transport (transport mechanism unknown - evidence from biolog data) | D-Malate [extracellular space] <=> D-Malate [cytosol] | several | - | - | -
D-mannose transport via PEP:Pyr PTS | D-Mannose [extracellular space] + Phosphoenolpyruvate [cytosol] => D-Mannose 6-phosphate [cytosol] + Pyruvate [cytosol] | several | - | k141_13_14 or k141_8_17 or k141_8_19 or (k141_45_125 and k141_45_126) or (k141_45_126 and k141_8_19) or (k141_13_14 and k141_50_86 and k141_50_87) or (k141_38_29 and k141_45_124 and k141_8_17) or (k141_50_86 and k141_50_87 and k141_8_17) or (k141_50_86 and k141_50_87 and k141_8_18) or (k141_50_86 and k141_50_87 and k141_8_19) or (k141_13_14 and k141_25_62 and k141_50_86 and k141_50_87) | -
Melibiose transport via ABC system (import) | ATP [cytosol] + H2O [cytosol] + Melibiose [extracellular space] => ADP [cytosol] + H+ [cytosol] + Melibiose [cytosol] + Phosphate [cytosol] | several | - | k141_24_68 and k141_24_69 | -
D-methionine transport via ABC system | ATP [cytosol] + H2O [cytosol] + D-Methionine [extracellular space] => ADP [cytosol] + H+ [cytosol] + D-Methionine [cytosol] + Phosphate [cytosol] | several | - | (k141_16_28 and k141_16_29) or (k141_16_26 and k141_16_28 and k141_16_29) or (k141_16_25 and k141_22_34 and k141_45_181 and k141_45_183 and k141_45_184) | -
L-Methionine S-oxide transport via ABC system | ATP [cytosol] + H2O [cytosol] + L-Methionine Sulfoxide [extracellular space] => ADP [cytosol] + H+ [cytosol] + L-Methionine Sulfoxide [cytosol] + Phosphate [cytosol] | several | - | k141_16_26 and k141_16_29 | -
L-Methionine R-oxide transport via ABC system | ATP [cytosol] + H2O [cytosol] + L-methionine-R-sulfoxide [extracellular space] => ADP [cytosol] + H+ [cytosol] + L-methionine-R-sulfoxide [cytosol] + Phosphate [cytosol] | several | - | k141_16_26 and k141_16_29 | -
L methionine R oxide transport via ABC system | ATP [cytosol] + H2O [cytosol] + L methionine R oxide [extracellular space] => ADP [cytosol] + H+ [cytosol] + L methionine R oxide [cytosol] + Phosphate [cytosol] | several | - | (k141_16_28 and k141_16_29) or (k141_16_25 and k141_22_34 and k141_45_181 and k141_45_183 and k141_45_184) | -
L methionine S oxide transport via ABC system | ATP [cytosol] + H2O [cytosol] + L Methionine S oxide [extracellular space] => ADP [cytosol] + H+ [cytosol] + L Methionine S oxide [cytosol] + Phosphate [cytosol] | several | - | (k141_16_28 and k141_16_29) or (k141_16_25 and k141_22_34 and k141_45_181 and k141_45_183 and k141_45_184) | -
L-methionine transport via ABC system | ATP [cytosol] + H2O [cytosol] + L-Methionine [extracellular space] => ADP [cytosol] + H+ [cytosol] + L-Methionine [cytosol] + Phosphate [cytosol] | several | - | k141_16_29 or k141_22_34 or k141_28_182 or k141_28_183 or k141_44_23 or k141_45_184 or (k141_16_28 and k141_16_29) or (k141_16_26 and k141_16_28 and k141_16_29) or (k141_16_25 and k141_22_34 and k141_45_181 and k141_45_183 and k141_45_184) | -
Mannitol transport via PEP:Pyr PTS | D-Mannitol [extracellular space] + Phosphoenolpyruvate [cytosol] => D-Mannitol 1-phosphate [cytosol] + Pyruvate [cytosol] | several | - | k141_50_86 and k141_50_87 | -
Methanesulfonate transport via ABC system | ATP [cytosol] + H2O [cytosol] + Methanesulfonate [extracellular space] => ADP [cytosol] + H+ [cytosol] + Methanesulfonate [cytosol] + Phosphate [cytosol] | several | - | k141_28_54 | -
Potassium/sodium symport system (periplasm) | Potassium [periplasm] + Sodium [periplasm] => Potassium [cytosol] + Sodium [cytosol] | several | - | k141_4_38 | -
Nitrite transport in via proton symport, reversible | H+ [extracellular space] + Nitrite [extracellular space] => H+ [cytosol] + Nitrite [cytosol] | several | - | k141_13_30 | -
Octadecenoate transport via proton symport | H+ [periplasm] + Octadecenoate (n-C18:1) [periplasm] => H+ [cytosol] + Octadecenoate (n-C18:1) [cytosol] | several | - | - | -
OXAt_1 | Oxalate [extracellular space] <=> Oxalate [cytosol] | several | - | - | -
L phenylalanine reversible transport via proton symport | H+ [extracellular space] + L-Phenylalanine [extracellular space] => H+ [cytosol] + L-Phenylalanine [cytosol] | several | - | k141_8_46 | -
Phosphate transport via ABC system | ATP [cytosol] + H2O [cytosol] + Phosphate [extracellular space] => ADP [cytosol] + H+ [cytosol] + 2 Phosphate [cytosol] | several | 3.6.3.27 | k141_50_147 or k141_50_148 or k141_50_149 or k141_50_150 or k141_50_151 or (k141_50_149 and k141_50_151) or (k141_50_148 and k141_50_149 and k141_50_151) or (k141_50_147 and k141_50_148 and k141_50_149 and k141_50_150) or (k141_50_147 and k141_50_148 and k141_50_149 and k141_50_151) or (k141_50_147 and k141_50_148 and k141_50_149 and k141_50_150 and k141_50_151) | -
Phosphate transport in/out via three Na+ symporter | 3 Sodium [extracellular space] + Phosphate [extracellular space] => 3 Sodium [cytosol] + Phosphate [cytosol] | several | - | k141_8_38 | -
Propanoyl phosphate transport (transport mechanism unknown - evidence from biolog data) | Propanoyl phosphate [extracellular space] <=> Propanoyl phosphate [cytosol] | several | - | - | -
Diphosphate transport in via ABC system | ATP [cytosol] + H2O [cytosol] + Diphosphate [extracellular space] => ADP [cytosol] + H+ [cytosol] + Phosphate [cytosol] + Diphosphate [cytosol] | several | - | k141_50_147 and k141_50_148 and k141_50_149 and k141_50_150 and k141_50_151 | -
Tripeptide Opp3 transport | ATP [cytosol] + H2O [cytosol] + Proline-histidine-glutamine tripeptide [extracellular space] => ADP [cytosol] + H+ [cytosol] + Phosphate [cytosol] + Proline-histidine-glutamine tripeptide [cytosol] | several | - | k141_26_21 and k141_26_22 and k141_26_23 and k141_45_167 | -
L-proline transport via ABC system | ATP [cytosol] + H2O [cytosol] + L-Proline [extracellular space] => ADP [cytosol] + H+ [cytosol] + Phosphate [cytosol] + L-Proline [cytosol] | several | - | k141_13_20 or k141_22_34 or k141_24_30 or k141_28_182 or k141_28_183 or k141_44_23 or k141_45_184 or (k141_45_172 and k141_45_173) | -
O Phospho L serine transport in via proton symport | H+ [extracellular space] + O-Phospho-L-serine [extracellular space] => H+ [cytosol] + O-Phospho-L-serine [cytosol] | several | - | - | -
Putrescine transport via ABC system | ATP [cytosol] + H2O [cytosol] + Putrescine [extracellular space] => ADP [cytosol] + H+ [cytosol] + Phosphate [cytosol] + Putrescine [cytosol] | several | 3.6.3.31 | k141_24_48 or k141_28_101 or (k141_28_101 and k141_28_104) or (k141_28_101 and k141_28_102 and k141_28_104) or (k141_28_101 and k141_28_103 and k141_28_104) or (k141_28_101 and k141_28_102 and k141_28_103 and k141_28_104) | -
Quinate transport (transport mechanism unknown - evidence from biolog data) | Quinate [extracellular space] <=> Quinate [cytosol] | several | - | - | -
Riboflavin transport in via proton symport | H+ [extracellular space] + Riboflavin C17H20N4O6 [extracellular space] => H+ [cytosol] + Riboflavin C17H20N4O6 [cytosol] | several | - | k141_24_30 and k141_24_31 and k141_24_32 | -
L-Rhamnose transport (transport mechanism unknown - evidence from biolog data) | L-Rhamnose [extracellular space] <=> L-Rhamnose [cytosol] | several | - | - | -
L-rhamnose transport (ATP-dependent) | ATP [cytosol] + H2O [cytosol] + L-Rhamnose [extracellular space] => ADP [cytosol] + H+ [cytosol] + Phosphate [cytosol] + L-Rhamnose [cytosol] | several | - | k141_26_22 and k141_26_23 | -
Salicin transport via PEP:Pyr PTS | Phosphoenolpyruvate [cytosol] + Salicin [extracellular space] => Pyruvate [cytosol] + Salicin 6-phosphate [cytosol] | several | - | k141_50_87 or (k141_50_86 and k141_50_87) or (k141_4_2 and k141_50_86 and k141_50_87) | -
SALCt | Salicylate [extracellular space] <=> Salicylate [cytosol] | several | - | - | -
Tripeptide transport | ATP [cytosol] + H2O [cytosol] + Serine-glutamine-glycine tripeptide [extracellular space] => ADP [cytosol] + H+ [cytosol] + Phosphate [cytosol] + Serine-glutamine-glycine tripeptide [cytosol] | several | - | k141_26_21 and k141_26_22 and k141_26_23 and k141_45_167 | -
L-serine transport via ABC system (periplasm) | ATP [cytosol] + H2O [cytosol] + L-Serine [periplasm] => ADP [cytosol] + H+ [cytosol] + Phosphate [cytosol] + L-Serine [cytosol] | several | - | k141_42_3 and k141_42_4 and k141_42_5 and k141_42_6 | -
L serine reversible transport via proton symport | H+ [extracellular space] + L-Serine [extracellular space] => H+ [cytosol] + L-Serine [cytosol] | several | - | k141_8_46 | -
Siderophore Mediated Iron Acquisition: Staphyloferrin A transport via ABC | ATP [cytosol] + H2O [cytosol] + Iron bound extracellular staphyloferrin B [extracellular space] => ADP [cytosol] + Fe2+ [cytosol] + H+ [cytosol] + Phosphate [cytosol] + Staphyloferrin B [cytosol] | several | - | k141_45_163 | -
STFRNBt | Staphyloferrin B [cytosol] => Staphyloferrin B [extracellular space] | several | - | k141_30_123 | -
Siderophore Mediated Iron Acquisition: Staphyloferrin B transport via ABC | ATP [cytosol] + H2O [cytosol] + Iron bound extracellular staphyloferrin A [extracellular space] => ADP [cytosol] + Fe2+ [cytosol] + H+ [cytosol] + Phosphate [cytosol] + Staphyloferrin A [cytosol] | several | - | k141_45_163 | -
Siderophore Mediated Iron Acquisition: Staphyloferrin A export | ATP [cytosol] + H2O [cytosol] + Staphyloferrin A [cytosol] => ADP [cytosol] + H+ [cytosol] + Phosphate [cytosol] + Staphyloferrin A [extracellular space] | several | - | k141_45_163 | -
Spermidine transport via ABC system | ATP [cytosol] + H2O [cytosol] + Spermidine [extracellular space] => ADP [cytosol] + H+ [cytosol] + Phosphate [cytosol] + Spermidine [cytosol] | several | 3.6.3.31 | k141_28_101 or (k141_28_101 and k141_28_104) or (k141_28_101 and k141_28_103 and k141_28_104) or (k141_28_101 and k141_28_102 and k141_28_103 and k141_28_104) | -
Sucrose ABC transporter (periplasm) | ATP [cytosol] + H2O [cytosol] + Sucrose [periplasm] => ADP [cytosol] + H+ [cytosol] + Phosphate [cytosol] + Sucrose [cytosol] | several | - | k141_14_17 and k141_45_241 | -
Sucrose transport via PEP:Pyr PTS | Phosphoenolpyruvate [cytosol] + Sucrose [extracellular space] => Pyruvate [cytosol] + Sucrose 6-phosphate [cytosol] | several | - | k141_4_2 or (k141_50_86 and k141_50_87) or (k141_4_2 and k141_50_86 and k141_50_87) | -
Sulfate transport via ABC system | ATP [cytosol] + H2O [cytosol] + Sulfate [extracellular space] => ADP [cytosol] + H+ [cytosol] + Phosphate [cytosol] + Sulfate [cytosol] | several | 3.6.3.25 | k141_20_7 or k141_24_30 or k141_25_17 or k141_45_172 or k141_45_30 | -
Sulfur diffusion | Sulfur [extracellular space] <=> Sulfur [cytosol] | several | - | none (spontaneous) | -
Tartrate/succinate antiporter | Succinate [cytosol] + L-tartrate [extracellular space] <=> Succinate [extracellular space] + L-tartrate [cytosol] | several | - | - | -
Taurine transport via ABC system | ATP [cytosol] + H2O [cytosol] + Taurine [extracellular space] => ADP [cytosol] + H+ [cytosol] + Phosphate [cytosol] + Taurine [cytosol] | several | 3.6.3.36 | k141_24_48 or k141_28_54 or k141_4_53 | -
Thiamine transport via ABC system | ATP [cytosol] + H2O [cytosol] + Thiamin [extracellular space] => ADP [cytosol] + H+ [cytosol] + Phosphate [cytosol] + Thiamin [cytosol] | several | - | k141_16_39 or (k141_16_39 and k141_16_40) | -
L threonine reversible transport via proton symport | H+ [extracellular space] + L-Threonine [extracellular space] => H+ [cytosol] + L-Threonine [cytosol] | several | - | k141_8_46 | -
Trehalose  transport via ABC system | ATP [cytosol] + H2O [cytosol] + Trehalose [extracellular space] => ADP [cytosol] + H+ [cytosol] + Phosphate [cytosol] + Trehalose [cytosol] | several | - | k141_24_68 or k141_45_241 | -
Trehalose transport via PEP:Pyr PTS | Phosphoenolpyruvate [cytosol] + Trehalose [extracellular space] => Pyruvate [cytosol] + Alpha,alpha'-Trehalose 6-phosphate [cytosol] | several | 2.7.1.69 | k141_25_62 or (k141_4_2 and k141_50_86 and k141_50_87) | -
L tryptophan reversible transport via proton symport | H+ [extracellular space] + L-Tryptophan [extracellular space] => H+ [cytosol] + L-Tryptophan [cytosol] | several | - | k141_8_46 | -
Thiosulfate transport via ABC system | ATP [cytosol] + H2O [cytosol] + Thiosulfate [extracellular space] => ADP [cytosol] + H+ [cytosol] + Phosphate [cytosol] + Thiosulfate [cytosol] | several | 3.6.3.25 | k141_20_7 or k141_24_30 or k141_25_17 | -
L tyrosine reversible transport via proton symport | H+ [extracellular space] + L-Tyrosine [extracellular space] => H+ [cytosol] + L-Tyrosine [cytosol] | several | - | k141_8_46 | -
Urate permease | H+ [extracellular space] + Urate [extracellular space] => H+ [cytosol] + Urate [cytosol] | several | - | k141_49_77 | -
Uracil transport in via proton symport | H+ [extracellular space] + Uracil [extracellular space] => H+ [cytosol] + Uracil [cytosol] | several | - | k141_12_49 or k141_49_77 | -
L-valine transport via ABC system | ATP [cytosol] + H2O [cytosol] + L-Valine [extracellular space] => ADP [cytosol] + H+ [cytosol] + Phosphate [cytosol] + L-Valine [cytosol] | several | - | k141_22_34 or k141_28_182 or k141_28_183 or k141_44_23 or k141_45_184 or (k141_42_3 and k141_42_4 and k141_42_5 and k141_42_6) | -
L valine reversible transport via proton symport | H+ [extracellular space] + L-Valine [extracellular space] => H+ [cytosol] + L-Valine [cytosol] | several | - | k141_49_57 or k141_50_17 | -
Xanthine transport in via proton symport | H+ [extracellular space] + Xanthine [extracellular space] => H+ [cytosol] + Xanthine [cytosol] | several | - | k141_12_49 or k141_49_77 | -
Xylotriose ABC transport | ATP [cytosol] + H2O [cytosol] + Xylotriose [extracellular space] => ADP [cytosol] + H+ [cytosol] + Phosphate [cytosol] + Xylotriose [cytosol] | several | - | k141_50_106 | -
Xylobiose ABC transport | ATP [cytosol] + H2O [cytosol] + Xylobiose [extracellular space] => ADP [cytosol] + H+ [cytosol] + Phosphate [cytosol] + Xylobiose [cytosol] | several | - | k141_50_106 | -
D-xylose transport via ABC system | ATP [cytosol] + H2O [cytosol] + D-Xylose [extracellular space] => ADP [cytosol] + H+ [cytosol] + Phosphate [cytosol] + D-Xylose [cytosol] | several | - | k141_50_106 or (k141_25_18 and k141_28_161) or (k141_26_22 and k141_26_23) | -
D-xylose transport in via proton symport | H+ [extracellular space] + D-Xylose [extracellular space] => H+ [cytosol] + D-Xylose [cytosol] | several | - | k141_50_108 | -
Zinc transport via ABC system | ATP [cytosol] + H2O [cytosol] + Zinc [extracellular space] => ADP [cytosol] + H+ [cytosol] + Phosphate [cytosol] + Zinc [cytosol] | several | 3.6.3.5 | k141_20_7 or k141_45_163 or (k141_45_10 and k141_45_11) or (k141_45_10 and k141_45_11 and k141_45_12) or (k141_45_11 and k141_45_12 and k141_45_163) | -
Facilitated diffusion | Folate [extracellular space] => Folate [cytosol] | several | - | k141_24_30 and k141_24_31 and k141_24_32 | -
Acetoin transport via ABC system | R Acetoin [extracellular space] + ATP [cytosol] + H2O [cytosol] => R Acetoin [cytosol] + ADP [cytosol] + H+ [cytosol] + Phosphate [cytosol] | several | - | k141_44_4 or (k141_44_4 and k141_44_5 and k141_4_60) | -
Acetoin efflux  via ABC system | R Acetoin [cytosol] + ATP [cytosol] + H2O [cytosol] => R Acetoin [extracellular space] + ADP [cytosol] + H+ [cytosol] + Phosphate [cytosol] | several | - | k141_44_4 and k141_44_5 and k141_4_60 | -
Choline transport via ABC system | ATP [cytosol] + Choline [extracellular space] + H2O [cytosol] => ADP [cytosol] + Choline [cytosol] + H+ [cytosol] + Phosphate [cytosol] | several | - | k141_45_172 and k141_45_173 | -
T00114b | ATP [cytosol] + Choline [cytosol] + H2O [cytosol] => ADP [cytosol] + Choline [extracellular space] + H+ [cytosol] + Phosphate [cytosol] | several | - | k141_45_172 and k141_45_173 | -
Cobalt (Co+2) transport via diffusion (extracellular to cytoplasm) | Co2+ [cytosol] <=> Co2+ [extracellular space] | several | - | k141_4_12 or k141_50_136 | -
Cobalt transport via ABC system | ATP [cytosol] + Co2+ [extracellular space] + H2O [cytosol] => ADP [cytosol] + Co2+ [cytosol] + H+ [cytosol] + Phosphate [cytosol] | several | - | k141_20_7 or k141_24_31 or k141_4_53 or (k141_24_30 and k141_24_31 and k141_24_32) | -
Copper transport via ABC system | ATP [cytosol] + Copper [extracellular space] + H2O [cytosol] => ADP [cytosol] + Copper [cytosol] + H+ [cytosol] + Phosphate [cytosol] | several | 3.6.3.4 | k141_4_68 | -
Copper export via ATPase | ATP [cytosol] + Copper [cytosol] + H2O [cytosol] => ADP [cytosol] + Copper [extracellular space] + H+ [cytosol] + Phosphate [cytosol] | several | 3.6.3.4 | k141_4_68 | -
Magnesium transport via ABC system | ATP [cytosol] + H2O [cytosol] + Magnesium [extracellular space] => ADP [cytosol] + H+ [cytosol] + Magnesium [cytosol] + Phosphate [cytosol] | several | 3.6.3.2 | k141_25_3 or k141_4_12 | -
Magnesium transport in/out via permease (no H+) | Magnesium [cytosol] <=> Magnesium [extracellular space] | several | - | k141_4_12 or k141_50_136 | -
Manganese transport via ABC system | ATP [cytosol] + H2O [cytosol] + Manganese [extracellular space] => ADP [cytosol] + H+ [cytosol] + Manganese [cytosol] + Phosphate [cytosol] | several | 3.6.3.35 | k141_45_163 or k141_4_11 or (k141_45_162 and k141_45_163) or (k141_45_161 and k141_45_162 and k141_45_163) | -
T0034b | ATP [cytosol] + H2O [cytosol] + Manganese [cytosol] => ADP [cytosol] + H+ [cytosol] + Manganese [extracellular space] + Phosphate [cytosol] | several | 3.6.3.35 | k141_45_162 | -
Manganese transport in via proton symport | H+ [extracellular space] + Manganese [extracellular space] => H+ [cytosol] + Manganese [cytosol] | several | - | k141_11_45 | -
Mn2t | 2 H+ [extracellular space] + Manganese [cytosol] => 2 H+ [cytosol] + Manganese [extracellular space] | several | - | k141_11_45 | -
Molybdate transport via ABC system | ATP [cytosol] + H2O [cytosol] + Molybdate [extracellular space] => ADP [cytosol] + H+ [cytosol] + Molybdate [cytosol] + Phosphate [cytosol] | several | 3.6.3.29 | k141_20_7 or k141_25_17 or k141_29_12 or k141_50_149 | -
T06232b | ATP [cytosol] + H2O [cytosol] + Molybdate [cytosol] => ADP [cytosol] + H+ [cytosol] + Molybdate [extracellular space] + Phosphate [cytosol] | several | 3.6.3.29 | k141_29_12 | -
Nickel transport via ABC system | ATP [cytosol] + H2O [cytosol] + Nickel [extracellular space] => ADP [cytosol] + H+ [cytosol] + Nickel [cytosol] + Phosphate [cytosol] | several | 3.6.3.24 | k141_16_28 or k141_20_7 or k141_26_20 | -
Nickel transport in/out via permease(noH+) | Nickel [cytosol] <=> Nickel [extracellular space] | several | - | - | -
D-ribose transport via ABC system | ATP [cytosol] + H2O [cytosol] + D-Ribose [extracellular space] => ADP [cytosol] + H+ [cytosol] + Phosphate [cytosol] + D-Ribose [cytosol] | several | 3.6.3.17 | k141_28_161 or k141_45_241 or (k141_14_17 and k141_14_18) or (k141_28_62 and k141_45_241) | -
D ribose transport out via ABC system | ATP [cytosol] + H2O [cytosol] + D-Ribose [cytosol] => ADP [cytosol] + H+ [cytosol] + Phosphate [cytosol] + D-Ribose [extracellular space] | several | - | k141_28_161 | -

Subsystem: Transport